Cardiolipin Biosynthesis CL(14:1(11Z)/15:0/15:1(9Z)/24:1(11Z)) (PW009740)

Organism: Saccharomyces cerevisiae S288C
Source: YMDB

Reactions of these enzymes among the pathway's metabolites:
1. PA(14:1(11Z)/15:0) + Hydrogen Ion + Cytidine triphosphate => Pyrophosphate + CDP-DG(14:1(11Z)/15:0); enzyme: Phosphatidate cytidylyltransferase (CDS1), Phosphatidate cytidylyltransferase, mitochondrial (TAM41)
2. CDP-DG(14:1(11Z)/15:0) + Glycerol 3-phosphate => PGP(16:0/16:0) + Hydrogen Ion + Cytidine monophosphate; enzyme: CDP-diacylglycerol--glycerol-3-phosphate 3-phosphatidyltransferase (PGS1)
3. PGP(16:0/16:0) + water => phosphate + PG(16:0/16:0); enzyme: Phosphatidylglycerophosphatase GEP4, mitochondrial (GEP4)
4. PG(16:0/16:0) + CDP-DG(15:1(9Z)/24:1(11Z)) => Cytidine monophosphate + Hydrogen Ion + CL(14:1(11Z)/15:0/15:1(9Z)/24:1(11Z)); enzyme: Cardiolipin synthase (CRD1)
5. CL(14:1(11Z)/15:0/15:1(9Z)/24:1(11Z)) => 1-MLCL(0:0/16:0/16:0/16:0); enzyme: Cld1p (N1P9W4)
6. 2-MLCL(16:0/16:0/16:0/0:0) => CL(14:1(11Z)/15:0/15:1(9Z)/24:1(11Z)); enzyme: Taz1p (N1NWI7)

Proteins:
Probable 1-acyl-sn-glycerol-3-phosphate acyltransferase (SLC1, YDL052C, P33333); Glycerol-3-phosphate O-acyltransferase 1 (GPT1, YBL011W, P32784); Glycerol-3-phosphate O-acyltransferase 2 (GPT2, YKR067W, P36148); Lysophospholipid acyltransferase (ALE1, YOR175C, Q08548); CDP-diacylglycerol--glycerol-3-phosphate 3-phosphatidyltransferase (PGS1, YCL004W, P25578); Phosphatidate cytidylyltransferase (CDS1, YBR029C, P38221); Cardiolipin synthase (CRD1, YDL142C, Q07560); Lipase 5 (TGL5, YOR081C, Q12043); Lipase 4 (TGL4, YKR089C, P36165); Phosphatidylglycerophosphatase GEP4, mitochondrial (GEP4, YHR100C, P38812); Taz1p (N1NWI7); Cld1p (N1P9W4); Mitochondrial distribution and morphology protein 35 (MDM35, YKL053C-A, O60200); Mitochondrial distribution and morphology protein 10 (MDM10, YAL010C, P18409); Maintenance of mitochondrial morphology protein 1 (MMM1, YLL006W, P41800); Mitochondrial distribution and morphology protein 34 (MDM34, YGL219C, P53083); Phosphatidate cytidylyltransferase, mitochondrial (TAM41, YGR046W, P53230); Protein UPS1, mitochondrial (UPS1, YLR193C, Q05776); Lysophosphatidic acid:oleoyl-CoA acyltransferase 1 (LOA1, YPR139C, Q06508); Mitochondrial distribution and morphology protein 12 (MDM12, YOL009C, Q92328)

Metabolites:
Coenzyme A; Glycerol 3-phosphate; Pyrophosphate; LPA(16:0/0:0); Cytidine triphosphate; Palmityl-CoA; Dihydroxyacetone phosphate; Cytidine monophosphate; NADPH; NADP; hexadec-2-enoyl-CoA; palmitoyl-CoA; hydron; water; phosphate; PA(16:0/16:1(9Z)); CL(14:1(11Z)/15:0/15:1(9Z)/24:1(11Z)); 1-MLCL(0:0/16:0/16:0/16:0); 2-MLCL(16:0/16:0/16:0/0:0); CDP-DG(14:1(11Z)/15:0); CDP-DG(15:1(9Z)/24:1(11Z)); PA(14:1(11Z)/15:0); PGP(16:0/16:0); PG(16:0/16:0); Glycerone phosphate